One subsystem of AGORA2 Streptococcus mutans 15VF2, a genome-scale metabolic model of Streptococcus mutans 15VF2, version 2.01: 4 reactions and 4 genes.

1. 6, 7-Dihydropteridine Reductase, EC 1.5.1.34
   6,7-dihydrobiopterin + proton + Nicotinamide adenine dinucleotide - reduced -> Nicotinamide adenine dinucleotide + 5,6,7,8-tetrahydrobiopterin  (cytosol)
   Genes: SMU40_RS02310 or SMU40_RS04830

2. GTP Cyclohydrolase I, EC 3.5.4.16
   GTP + Water -> 7,8-dihydroneopterin 3-triphosphate(4-) + Formate + proton  (cytosol)
   Genes: 857145.3.158_1.peg

3. 6-Pyruvoyltetrahydropterin Synthase, EC 4.2.3.12
   7,8-dihydroneopterin 3-triphosphate(4-) -> 6-pyruvoyl-5,6,7,8-tetrahydropterin + triphosphate(5-)  (cytosol)
   Genes: WP_002266457.1

4. NADPH:6, 7-Dihydropteridine Oxidoreductase Ec:1.5.1.34
   6,7-dihydrobiopterin + proton + Nicotinamide adenine dinucleotide phosphate - reduced -> Nicotinamide adenine dinucleotide phosphate + 5,6,7,8-tetrahydrobiopterin  (cytosol)
   Genes: SMU40_RS02310 or SMU40_RS04830

Subsystem: Tetrahydrobiopterin metabolism